Organism: Rattus norvegicus
Category: Metabolic

## Description
A triglyceride (TG, triacylglycerol, TAG, or triacylglyceride) is an ester derived from glycerol and three fatty acids. Triglycerides are the main constituents of body fat in humans and other animals, as well as vegetable fat. They are also present in the blood to enable the bidirectional transference of adipose fat and blood glucose from the liver, and are a major component of human skin oils (Wikipedia). De novo biosynthesis of triglycerides is also known as the phosphatidic acid pathway, and it is mainly associated with the liver and adipose tissue. All membrane-localized enzymes are coloured dark green in the image. First, dihydroxyacetone phosphate (or glycerone phosphate) from glycolysis is used by the cytosolic enzyme glycerol-3-phosphate dehydrogenase [NAD(+)] to synthesize sn-glycerol 3-phosphate. Second, the mitochondrial outer membrane enzyme glycerol-3-phosphate acyltransferase esterifies an acyl-group to the sn-1 position of sn-glycerol 3-phosphate to form 1-acyl-sn-glycerol 3-phosphate (lysophosphatidic acid or LPA). The next three steps are localized to the endoplasmic reticulum membrane. The enzyme 1-acyl-sn-glycerol-3-phosphate acyltransferase converts LPA into phosphatidic acid (1,2-diacyl-sn-glycerol 3-phosphate) by esterifying an acyl-group to the sn-2 position of the glycerol backbone. Next, magnesium-dependent phosphatidate phosphatase catalyzes the conversion of phosphatidic acid into diacylglycerol. Last, the enzyme diacylglycerol O-acyltransferase synthesizes triacylglycerol from diacylglycerol and a fatty acyl-CoA.

## Proteins
Glycerol-3-phosphate dehydrogenase [NAD(+)] (Gpd1l, D3ZAP9); Glycerol-3-phosphate acyltransferase 2, mitochondrial (Gpat2, D3ZI76); 1-acylglycerol-3-phosphate O-acyltransferase 1; Lipin 2; Diacylglycerol O-acyltransferase 1 (Dgat1, Q9ERM3)

## Metabolites
Coenzyme A; DG(18:1(9Z)/20:3(8Z,11Z,14Z)/0:0); Dihomo-gamma-Linolenoyl-CoA; Dihydroxyacetone phosphate; Docosadienoyl-CoA; Glycerol 3-phosphate; Hydrogen Ion; LPA(18:1(9Z)/0:0); NAD; NADH; Oleoyl-CoA; PA(18:1(9Z)/20:3(8Z,11Z,14Z)); Phosphate; TG(18:1(9Z)/20:3(8Z,11Z,14Z)/22:2(13Z,16Z)); Water

## Steps
1. NADH + Dihydroxyacetone phosphate + Hydrogen Ion => NAD + Glycerol 3-phosphate; catalysed by Glycerol-3-phosphate dehydrogenase [NAD(+)], cytoplasmic (Gpd1l)
2. Oleoyl-CoA + Glycerol 3-phosphate => Coenzyme A + LPA(18:1(9Z)/0:0); catalysed by Glycerol-3-phosphate acyltransferase 2, mitochondrial (Gpat2)
3. Transport: LPA(18:1(9Z)/0:0) [Mitochondrial Outer Membrane] => LPA(18:1(9Z)/0:0) [Endoplasmic Reticulum Membrane]
4. LPA(18:1(9Z)/0:0) + Dihomo-gamma-Linolenoyl-CoA => Coenzyme A + PA(18:1(9Z)/20:3(8Z,11Z,14Z)); catalysed by 1-acylglycerol-3-phosphate O-acyltransferase 1
5. Water + PA(18:1(9Z)/20:3(8Z,11Z,14Z)) => DG(18:1(9Z)/20:3(8Z,11Z,14Z)/0:0) + Phosphate; catalysed by Lipin 2
6. DG(18:1(9Z)/20:3(8Z,11Z,14Z)/0:0) + Docosadienoyl-CoA => Coenzyme A + TG(18:1(9Z)/20:3(8Z,11Z,14Z)/22:2(13Z,16Z)); catalysed by Diacylglycerol O-acyltransferase (Dgat1)

## Linked pathways
Glycolysis via Dihydroxyacetone phosphate

Pathway: De Novo Triacylglycerol Biosynthesis TG(18:1(9Z)/20:3(8Z,11Z,14Z)/22:2(13Z,16Z)) (SMP0090566, PW091586)